Starch and sucrose metabolism in Candidatus Kinetoplastibacterium crithidii (ex Angomonas deanei ATCC 30255)
Subsystem of Path2Models BMID000000142455, a genome-scale metabolic model of Candidatus Kinetoplastibacterium crithidii (ex Angomonas deanei ATCC 30255). It holds 1 reaction and 1 gene.
The model assigns no subsystems; reactions are grouped by the KEGG pathway of their KEGG reaction, so a group may be only a fragment of its pathway. Arrows are two-way because the pipeline did not curate directions.

1. UTP:alpha-D-glucose-1-phosphate uridylyltransferase, EC 2.7.7.9
   H(+) + diphosphate(3-) + UDP-D-glucose(2-) <-> H(+) + UTP (3-) + alpha-D-glucose 1-phosphate(2-)  (intracellular)
   Genes: CKCE_0076